Staphylococcus aureus subsp. aureus N315 SEED model (ModelSEED/ProjectNotebooks): Pyrimidine metabolism
Organism: Staphylococcus aureus subsp. aureus N315
24 reactions and 20 genes.
The model file names no subsystems; reactions are grouped by the subsystem or pathway that their identifiers have in BiGG, VMH, KEGG or MetaCyc, so a group may be only a fragment of its pathway.

- H2O + 2 ATP + L-Glutamine + H2CO3 -> 2 ADP + Phosphate + L-Glutamate + H+ + Carbamoylphosphate in the cytosol. Carbon-dioxide:L-glutamine amido-ligase (ADP-forming, (EC 6.3.5.5), encoded by (peg.1081) or (peg.1080).
- L-Aspartate + Carbamoylphosphate -> Phosphate + 2 H+ + N-Carbamoyl-L-aspartate in the cytosol. Carbamoyl-phosphate:L-aspartate carbamoyltransferase (EC 2.1.3.2), encoded by peg.1078.
- H2O + S-Dihydroorotate <-> H+ + N-Carbamoyl-L-aspartate in the cytosol. (S)-Dihydroorotate amidohydrolase (EC 3.5.2.3), encoded by peg.1079.
- ATP + CMP <-> ADP + CDP in the cytosol. ATP:CMP phosphotransferase (EC 2.7.4.14), encoded by peg.1354.
- ATP + CDP <-> ADP + CTP in the cytosol. ATP:nucleoside-diphosphate phosphatransferase (EC 2.7.4.6), encoded by peg.1345.
- CTP + trdrd -> H2O + dCTP + trdox in the cytosol. Ribonucleotide reductase: CTP (EC 1.17.4.2), encoded by peg.2497.
- ATP + dCDP <-> ADP + dCTP in the cytosol. ATP:nucleoside-diphosphate phosphatransferase (EC 2.7.4.6), encoded by peg.1345.
- CDP + trdrd -> H2O + dCDP + trdox in the cytosol. 2'-Deoxycytidine diphosphate:oxidized-thioredoxin 2'-oxidoreductase (EC 1.17.4.1), encoded by (peg.2684) or (peg.703).
- ATP + dCMP <-> ADP + dCDP in the cytosol. ATP:CMP phosphotransferase (EC 2.7.4.14), encoded by peg.1354.
- H2O + H+ + dCMP <-> NH3 + dUMP in the cytosol. dCMP aminohydrolase (EC 3.5.4.12), encoded by peg.1464.
- ATP + dTMP <-> ADP + dTDP in the cytosol. ATP:dTMP phosphotransferase (EC 2.7.4.9), encoded by peg.453.
- ATP + dTDP <-> ADP + TTP in the cytosol. ATP:nucleoside-diphosphate phosphatransferase (EC 2.7.4.6), encoded by peg.1345.
- ATP + Deoxyuridine -> ADP + dUMP in the cytosol. ATP:deoxyuridine 5'-phosphotransferase (EC 2.7.1.21), encoded by peg.1988.
- Phosphate + H+ + Deoxyuridine <-> Uracil + deoxyribose-1-phosphate in the cytosol. deoxyuridine:orthophosphate 2-deoxy-D-ribosyltransferase (EC 2.4.2.1), encoded by (peg.134) or (peg.2007).
- ATP + UDP <-> ADP + UTP in the cytosol. ATP:nucleoside-diphosphate phosphatransferase (EC 2.7.4.6), encoded by peg.1345.
- ATP + NH3 + UTP -> ADP + Phosphate + CTP + 2 H+ in the cytosol. UTP:ammonia ligase(ADP-forming) (EC 6.3.4.2), encoded by peg.1996.
- UTP + trdrd -> H2O + dUTP + trdox in the cytosol. Ribonucleotide reductase: UTP (EC 1.17.4.2), encoded by peg.2497.
- ATP + dUDP <-> ADP + dUTP in the cytosol. ATP:nucleoside-diphosphate phosphatransferase (EC 2.7.4.6), encoded by peg.1345.
- H+ + Orotidylic acid -> CO2 + UMP in the cytosol. Orotidine-5'-phosphate carboxy-lyase (EC 4.1.1.23), encoded by peg.1082.
- PPi + Orotidylic acid <-> PRPP + Orotate in the cytosol. Orotidine-5'-phosphate:pyrophosphate phosphoribosyltransferase (EC 2.4.2.10), encoded by peg.1083.
- Cytosine + Ribose 1-phosphate -> Phosphate + H+ + Cytidine in the cytosol. Cytidine:orthophosphate alpha-D-ribosyltransferase (EC 2.4.2.2), encoded by peg.2005.
- H2O + H+ + Cytidine -> NH3 + Uridine in the cytosol. Cytidine aminohydrolase (EC 3.5.4.5), encoded by peg.1443.
- GTP + Cytidine -> GDP + CMP in the cytosol. GTP:cytidine 5'-phosphotransferase (EC 2.7.1.48), encoded by peg.1486.
- UDP + trdrd -> H2O + dUDP + trdox in the cytosol. 2'-Deoxyuridine 5'-diphosphate:oxidized-thioredoxin (EC 1.17.4.1), encoded by (peg.2684) or (peg.703).

Genes: peg.1078, peg.1081, peg.1080, peg.1996, peg.1443, peg.1486, peg.1354, peg.1464, peg.1079, peg.453, peg.1988, peg.134, peg.2007, peg.1345, peg.1082, peg.1083, peg.2005, peg.2684, peg.703, peg.2497